beta-D-glucuronide and D-glucuronate degradation in Bacteroides caecimuris
Subsystem of I48 (AGStecher/OMM12-Resource), a genome-scale metabolic model of Bacteroides caecimuris. It holds 8 reactions and 2 genes.

1. D-Galacturonate aldose-ketose-isomerase (rxn01457_c0), EC 5.3.1.12
   D-Galacturonate <-> D-Tagaturonate  (cytosol)
   Genes: QQR17487_1

2. D-Galacturonate aldose-ketose-isomerase (rxn15293_c0), EC 5.3.1.12
   galacturonate <-> D-Tagaturonate  (cytosol)
   Genes: QQR17487_1

3. beta-D-glucuronoside glucuronosohydrolase (rxn11513_c0), EC 3.2.1.31
   H2O + Luteolin 7-O-[beta-D-glucuronosyl-(1->2)-beta-D-glucuronide]-4'-O-beta-D- glucuronide -> Glucuronate + Luteolin 7-O-beta-D-diglucuronide  (cytosol)
   Genes: QQR18171_1

4. D-glucuronate aldose-ketose-isomerase (rxn01080_c0), EC 5.3.1.12
   Glucuronate <-> D-Fructuronate  (cytosol)
   Genes: QQR17487_1

5. D-glucuronate aldose-ketose-isomerase (rxn15213_c0), EC 5.3.1.12
   beta-D-Glucuronic acid <-> D-Fructuronate  (cytosol)
   Genes: QQR17487_1

6. SN38 glucuronide glucuronosohydrolase (rxn11788_c0), EC 3.2.1.31
   H2O + SN-38G -> Glucuronate + SN-38  (cytosol)
   Genes: QQR18171_1

7. beta-D-glucuronoside glucuronosohydrolase (rxn15725_c0), EC 3.2.1.31
   H2O + Luteolin 7-O-[beta-D-glucuronosyl-(1->2)-beta-D-glucuronide]-4'-O-beta-D- glucuronide -> Luteolin 7-O-beta-D-diglucuronide + beta-D-Glucuronic acid  (cytosol)
   Genes: QQR18171_1

8. SN38 glucuronide glucuronosohydrolase (rxn15727_c0), EC 3.2.1.31
   H2O + SN-38G -> SN-38 + beta-D-Glucuronic acid  (cytosol)
   Genes: QQR18171_1

Genes: QQR17487_1, QQR18171_1